One subsystem of 682148.3 (emmamglass/bacterialvaginosis_interactions), a genome-scale metabolic model of Gardnerella vaginalis 5-1: 3 reactions and 3 genes.
The model file names no subsystems; reactions are grouped by the subsystem or pathway that their identifiers have in BiGG, VMH, KEGG or MetaCyc, so a group may be only a fragment of its pathway.
The model names genes by KEGG entries, such as gva:HMPREF0424_0254. These are probably homologs, not this organism's own genes.

1. cis-3-Chloro-2-propene-1-ol:NAD+ oxidoreductase, EC 1.1.1.1
   cis-3-Chloro-2-propene-1-ol + NAD ⇌ cis-3-Chloroallyl aldehyde + NADH + H+  (cytosol)
   Genes: gva:HMPREF0424_0254

2. Formaldehyde dehydrogenase, EC 1.2.1.46
   Formaldehyde + H2O + NAD ⇌ NADH + Formate + 2 H+  (cytosol)
   Genes: malk:MalAC0309_0109

3. Reduced Ferredoxin:Acetylene Oxidoreductase (Atp-Hydrolysing), EC 1.18.6.1
   Ethyne + H2O + ATP + H+ + Reducedferredoxin ⇌ Ethylene + ADP + Phosphate + Oxidizedferredoxin  (cytosol)
   Genes: mdv:C5Q96_04625

Genes: gva:HMPREF0424_0254, malk:MalAC0309_0109, mdv:C5Q96_04625

Subsystem: Chloroalkane and chloroalkene degradation